Pseudomonas_SEED_model (gregmedlock/psy_recon): Nicotinate and nicotinamide metabolism
Organism: an organism or community that the file does not name
13 reactions and 18 genes.
The model file names no subsystems; reactions are grouped by the subsystem or pathway that their identifiers have in BiGG, VMH, KEGG or MetaCyc, so a group may be only a fragment of its pathway.

1. Nicotinamide amidohydrolase, EC 3.5.1.19, 3.5.1.4
   H2O + Nicotinamide → NH3 + Niacin  (cytosol_0)
   Genes: PSPTO_3295

2. Nicotinate D ribonucleotide diphosphate phosphoribosyltransferase, EC 2.4.2.11
   PPi + Nicotinate ribonucleotide ⇌ PRPP + Niacin  (cytosol_0)
   Genes: PSPTO_4921

3. Nicotinate nucleotide pyrophosphate phosphoribosyltransferase carboxylating, EC 2.4.2.19
   H+ + PRPP + Quinolinate → CO2 + PPi + Nicotinate ribonucleotide  (cytosol_0)
   Genes: PSPTO_0948 or PSPTO_0112

4. Nicotinate D-ribonucleotide phosphohydrolase, EC 3.1.3.5
   H2O + Nicotinate ribonucleotide → Phosphate + Nicotinate D-ribonucleoside  (cytosol_0)
   Genes: PSPTO_3043 or PSPTO_2277

5. ATP:nicotinamide-nucleotide adenylyltransferase, EC 2.7.7.1, 2.7.7.18
   ATP + Nicotinate ribonucleotide ⇌ PPi + Deamido-NAD  (cytosol_0)
   Genes: PSPTO_4828 or (PSPTO_3530 or PSPTO_1230 or PSPTO_1232) or PSPTO_4828

6. deamido NAD plus ammonia ligase AMP forming, EC 6.3.1.5, 6.3.5.1
   ATP + NH3 + Deamido-NAD → NAD + PPi + AMP + 2 H+  (cytosol_0)
   Genes: PSPTO_4922

7. NADPH:NAD+ oxidoreductase (B-specific), EC 1.6.1.1, 1.6.1.2, 1.6.1.3
   NAD + NADPH ⇌ NADH + NADP  (cytosol_0)
   Genes: PSPTO_2106 or PSPTO_5464

8. ATP:NAD+ 2'-phosphotransferase, EC 2.7.1.23
   ATP + NAD ⇌ NADP + ADP + H+  (cytosol_0)
   Genes: PSPTO_3793

9. L aspartate oxygen oxidoreductase, EC 1.4.3.16
   O2 + L-Aspartate → H2O2 + H+ + Iminoaspartate  (cytosol_0)
   Genes: PSPTO_4225

10. glycerone phosphate iminosuccinate alkyltransferase cyclizing, EC 2.5.1.72
   Glycerone-phosphate + Iminoaspartate → 2 H2O + Phosphate + Quinolinate  (cytosol_0)
   Genes: PSPTO_3959

11. Nicotinamide ribonucleotide phosphohydrolase, EC 3.1.3.5
   H2O + Nicotinamide ribonucleotide → Phosphate + N-Ribosylnicotinamide  (cytosol_0)
   Genes: PSPTO_2277 or PSPTO_3043

12. ATP:N-ribosylnicotinamide 5'-phosphotransferase, EC 2.7.1.22
   ATP + N-Ribosylnicotinamide ⇌ ADP + H+ + Nicotinamide ribonucleotide  (cytosol_0)
   Genes: PSPTO_3143 or PSPTO_0805

13. ATP:nicotinamide-nucleotide adenylyltransferase, EC 2.7.7.1, 2.7.7.18
   ATP + Nicotinamide ribonucleotide ⇌ NAD + PPi  (cytosol_0)
   Genes: (PSPTO_1232 or PSPTO_3530 or PSPTO_1230) or PSPTO_4828